A KEGG organism pathway
Organism: Rickettsia rickettsii Hino (Prokaryotes > Bacteria > Alphaproteobacteria > Rickettsia)
The steps and any description are KEGG's general ones. This genome's genes are matched to them by orthology.

Reactions
  Cys-Gly => Glycine + L-Cysteine. Cys-Gly + H2O <=> L-Cysteine + Glycine (R00899, EC 3.4.11.1). Catalysed by leucyl aminopeptidase: RPJ_01035.
  RX + Glutathione => R-S-Glutathione. RX + Glutathione <=> Halide + R-S-Glutathione (R03522, EC 2.5.1.18). Catalysed by glutathione S-transferase: RPJ_03795.
  R-S-Cysteinylglycine => S-Substituted L-cysteine + Glycine. R-S-Cysteinylglycine + H2O <=> S-Substituted L-cysteine + Glycine (R04951, EC 3.4.11.1). Catalysed by leucyl aminopeptidase: RPJ_01035.
  NADP+ => NADPH. Isocitrate + NADP+ <=> 2-Oxoglutarate + CO2 + NADPH + H+ (R00267, EC 1.1.1.42). Catalysed by isocitrate dehydrogenase: RPJ_01985.

This pathway is Glutathione metabolism - Rickettsia rickettsii Hino.
KEGG pathway rrn00480
Class: Metabolism > Metabolism of other amino acids
